A KEGG organism pathway
Organism: Anomalospiza imberbis (cuckoo-finch) (Eukaryotes > Animals > Birds > Passeriformes)
Genes are placed on KEGG's reference pathway by orthology. The organism may not use every step.
Only part of this genome's gene assignments is listed here. (part 1 of 8)

[Reaction sequence 1]
(1) Acetyl-[acyl-carrier protein] + Malonyl-[acyl-carrier protein] <=> Acetoacetyl-[acp]. Acetyl-[acyl-carrier protein] + Malonyl-[acyl-carrier protein] <=> Acetoacetyl-[acp] + CO2 + Acyl-carrier protein (R04355, EC 2.3.1.179, 2.3.1.85). Catalysed by fatty acid synthase, animal type: FASN (137485340); 3-oxoacyl-[acyl-carrier-protein] synthase II: OXSM (137483528).
(2) Acetoacetyl-[acp] <=> (3R)-3-Hydroxybutanoyl-[acyl-carrier protein]. (3R)-3-Hydroxybutanoyl-[acyl-carrier protein] + NADP+ <=> Acetoacetyl-[acp] + NADPH + H+ (R04533, EC 2.3.1.85). Catalysed by fatty acid synthase, animal type: FASN.
(3) (3R)-3-Hydroxybutanoyl-[acyl-carrier protein] <=> But-2-enoyl-[acyl-carrier protein]. (3R)-3-Hydroxybutanoyl-[acyl-carrier protein] <=> But-2-enoyl-[acyl-carrier protein] + H2O (R04428, EC 2.3.1.85, 4.2.1.-). Catalysed by fatty acid synthase, animal type: FASN; 3-hydroxyacyl-thioester dehydratase, animal type: HTD2 (137480784).
(4) But-2-enoyl-[acyl-carrier protein] <=> Butyryl-[acp]. Butyryl-[acp] + NADP+ <=> But-2-enoyl-[acyl-carrier protein] + NADPH + H+ (R04430, EC 2.3.1.85, 1.3.1.-). Catalysed by fatty acid synthase, animal type: FASN; mitochondrial enoyl-[acyl-carrier protein] reductase / trans-2-enoyl-CoA reductase: MECR (137462257).
(5) Butyryl-[acp] + Malonyl-[acyl-carrier protein] <=> 3-Oxohexanoyl-[acp]. Butyryl-[acp] + Malonyl-[acyl-carrier protein] <=> 3-Oxohexanoyl-[acp] + CO2 + Acyl-carrier protein (R04952, EC 2.3.1.179, 2.3.1.85). Catalysed by fatty acid synthase, animal type: FASN; 3-oxoacyl-[acyl-carrier-protein] synthase II: OXSM.
(6) 3-Oxohexanoyl-[acp] <=> (3R)-3-Hydroxyhexanoyl-[acyl-carrier protein]. (3R)-3-Hydroxyhexanoyl-[acyl-carrier protein] + NADP+ <=> 3-Oxohexanoyl-[acp] + NADPH + H+ (R04953, EC 2.3.1.85). Catalysed by fatty acid synthase, animal type: FASN.
(7) (3R)-3-Hydroxyhexanoyl-[acyl-carrier protein] <=> trans-Hex-2-enoyl-[acp]. (3R)-3-Hydroxyhexanoyl-[acyl-carrier protein] <=> trans-Hex-2-enoyl-[acp] + H2O (R04954, EC 2.3.1.85, 4.2.1.-). Catalysed by fatty acid synthase, animal type: FASN; 3-hydroxyacyl-thioester dehydratase, animal type: HTD2.
(8) trans-Hex-2-enoyl-[acp] <=> Hexanoyl-[acp]. Hexanoyl-[acp] + NADP+ <=> trans-Hex-2-enoyl-[acp] + NADPH + H+ (R04956, EC 2.3.1.85, 1.3.1.-). Catalysed by fatty acid synthase, animal type: FASN; mitochondrial enoyl-[acyl-carrier protein] reductase / trans-2-enoyl-CoA reductase: MECR.
(9) Hexanoyl-[acp] + Malonyl-[acyl-carrier protein] <=> 3-Oxooctanoyl-[acp]. Hexanoyl-[acp] + Malonyl-[acyl-carrier protein] <=> 3-Oxooctanoyl-[acp] + CO2 + Acyl-carrier protein (R04957, EC 2.3.1.179, 2.3.1.85). Catalysed by fatty acid synthase, animal type: FASN; 3-oxoacyl-[acyl-carrier-protein] synthase II: OXSM.
(10) 3-Oxooctanoyl-[acp] <=> (3R)-3-Hydroxyoctanoyl-[acyl-carrier protein]. (3R)-3-Hydroxyoctanoyl-[acyl-carrier protein] + NADP+ <=> 3-Oxooctanoyl-[acp] + NADPH + H+ (R04536, EC 2.3.1.85). Catalysed by fatty acid synthase, animal type: FASN.
(11) (3R)-3-Hydroxyoctanoyl-[acyl-carrier protein] <=> trans-Oct-2-enoyl-[acp]. (3R)-3-Hydroxyoctanoyl-[acyl-carrier protein] <=> trans-Oct-2-enoyl-[acp] + H2O (R04537, EC 2.3.1.85, 4.2.1.-). Catalysed by fatty acid synthase, animal type: FASN; 3-hydroxyacyl-thioester dehydratase, animal type: HTD2.
(12) trans-Oct-2-enoyl-[acp] <=> Octanoyl-[acp]. Octanoyl-[acp] + NADP+ <=> trans-Oct-2-enoyl-[acp] + NADPH + H+ (R04959, EC 2.3.1.85, 1.3.1.-). Catalysed by fatty acid synthase, animal type: FASN; mitochondrial enoyl-[acyl-carrier protein] reductase / trans-2-enoyl-CoA reductase: MECR.
(13) Octanoyl-[acp] + Malonyl-[acyl-carrier protein] <=> 3-Oxodecanoyl-[acp]. Octanoyl-[acp] + Malonyl-[acyl-carrier protein] <=> 3-Oxodecanoyl-[acp] + CO2 + Acyl-carrier protein (R04960, EC 2.3.1.179, 2.3.1.85). Catalysed by fatty acid synthase, animal type: FASN; 3-oxoacyl-[acyl-carrier-protein] synthase II: OXSM.
(14) 3-Oxodecanoyl-[acp] <=> (3R)-3-Hydroxydecanoyl-[acyl-carrier protein]. (3R)-3-Hydroxydecanoyl-[acyl-carrier protein] + NADP+ <=> 3-Oxodecanoyl-[acp] + NADPH (R04534, EC 2.3.1.85). Catalysed by fatty acid synthase, animal type: FASN.
(15) (3R)-3-Hydroxydecanoyl-[acyl-carrier protein] <=> trans-Dec-2-enoyl-[acp]. (3R)-3-Hydroxydecanoyl-[acyl-carrier protein] <=> trans-Dec-2-enoyl-[acp] + H2O (R04535, EC 2.3.1.85, 4.2.1.-). Catalysed by fatty acid synthase, animal type: FASN; 3-hydroxyacyl-thioester dehydratase, animal type: HTD2.
(16) trans-Dec-2-enoyl-[acp] <=> Decanoyl-[acp]. Decanoyl-[acp] + NADP+ <=> trans-Dec-2-enoyl-[acp] + NADPH + H+ (R04962, EC 2.3.1.85, 1.3.1.-). Catalysed by fatty acid synthase, animal type: FASN; mitochondrial enoyl-[acyl-carrier protein] reductase / trans-2-enoyl-CoA reductase: MECR.
(17) Decanoyl-[acp] + Malonyl-[acyl-carrier protein] <=> 3-Oxododecanoyl-[acp]. Decanoyl-[acp] + Malonyl-[acyl-carrier protein] <=> 3-Oxododecanoyl-[acp] + CO2 + Acyl-carrier protein (R04963, EC 2.3.1.179, 2.3.1.85). Catalysed by fatty acid synthase, animal type: FASN; 3-oxoacyl-[acyl-carrier-protein] synthase II: OXSM.
(18) 3-Oxododecanoyl-[acp] <=> (3R)-3-Hydroxydodecanoyl-[acyl-carrier protein]. (3R)-3-Hydroxydodecanoyl-[acyl-carrier protein] + NADP+ <=> 3-Oxododecanoyl-[acp] + NADPH + H+ (R04964, EC 2.3.1.85). Catalysed by fatty acid synthase, animal type: FASN.
(19) (3R)-3-Hydroxydodecanoyl-[acyl-carrier protein] <=> trans-Dodec-2-enoyl-[acp]. (3R)-3-Hydroxydodecanoyl-[acyl-carrier protein] <=> trans-Dodec-2-enoyl-[acp] + H2O (R04965, EC 2.3.1.85, 4.2.1.-). Catalysed by fatty acid synthase, animal type: FASN; 3-hydroxyacyl-thioester dehydratase, animal type: HTD2.
(20) trans-Dodec-2-enoyl-[acp] <=> Dodecanoyl-[acyl-carrier protein]. Dodecanoyl-[acyl-carrier protein] + NADP+ <=> trans-Dodec-2-enoyl-[acp] + NADPH + H+ (R04725, EC 2.3.1.85, 1.3.1.-). Catalysed by fatty acid synthase, animal type: FASN; mitochondrial enoyl-[acyl-carrier protein] reductase / trans-2-enoyl-CoA reductase: MECR.
(21) Dodecanoyl-[acyl-carrier protein] + Malonyl-[acyl-carrier protein] <=> 3-Oxotetradecanoyl-[acp]. Dodecanoyl-[acyl-carrier protein] + Malonyl-[acyl-carrier protein] <=> 3-Oxotetradecanoyl-[acp] + CO2 + Acyl-carrier protein (R04726, EC 2.3.1.179, 2.3.1.85). Catalysed by fatty acid synthase, animal type: FASN; 3-oxoacyl-[acyl-carrier-protein] synthase II: OXSM.
(22) 3-Oxotetradecanoyl-[acp] <=> (3R)-3-Hydroxytetradecanoyl-[acyl-carrier protein]. (3R)-3-Hydroxytetradecanoyl-[acyl-carrier protein] + NADP+ <=> 3-Oxotetradecanoyl-[acp] + NADPH + H+ (R04566, EC 2.3.1.85). Catalysed by fatty acid synthase, animal type: FASN.
(23) (3R)-3-Hydroxytetradecanoyl-[acyl-carrier protein] <=> trans-Tetradec-2-enoyl-[acp]. (3R)-3-Hydroxytetradecanoyl-[acyl-carrier protein] <=> trans-Tetradec-2-enoyl-[acp] + H2O (R04568, EC 2.3.1.85, 4.2.1.-). Catalysed by fatty acid synthase, animal type: FASN; 3-hydroxyacyl-thioester dehydratase, animal type: HTD2.
(24) trans-Tetradec-2-enoyl-[acp] <=> Tetradecanoyl-[acp]. Tetradecanoyl-[acp] + NADP+ <=> trans-Tetradec-2-enoyl-[acp] + NADPH + H+ (R04967, EC 2.3.1.85, 1.3.1.-). Catalysed by fatty acid synthase, animal type: FASN; mitochondrial enoyl-[acyl-carrier protein] reductase / trans-2-enoyl-CoA reductase: MECR.
(25) Tetradecanoyl-[acp] + Malonyl-[acyl-carrier protein] <=> 3-Oxohexadecanoyl-[acp]. Tetradecanoyl-[acp] + Malonyl-[acyl-carrier protein] <=> 3-Oxohexadecanoyl-[acp] + CO2 + Acyl-carrier protein (R04968, EC 2.3.1.179, 2.3.1.85). Catalysed by fatty acid synthase, animal type: FASN; 3-oxoacyl-[acyl-carrier-protein] synthase II: OXSM.
(26) 3-Oxohexadecanoyl-[acp] <=> (3R)-3-Hydroxypalmitoyl-[acyl-carrier protein]. (3R)-3-Hydroxypalmitoyl-[acyl-carrier protein] + NADP+ <=> 3-Oxohexadecanoyl-[acp] + NADPH + H+ (R04543, EC 2.3.1.85). Catalysed by fatty acid synthase, animal type: FASN.
(27) (3R)-3-Hydroxypalmitoyl-[acyl-carrier protein] <=> trans-Hexadec-2-enoyl-[acp]. (3R)-3-Hydroxypalmitoyl-[acyl-carrier protein] <=> trans-Hexadec-2-enoyl-[acp] + H2O (R04544, EC 2.3.1.85, 4.2.1.-). Catalysed by fatty acid synthase, animal type: FASN; 3-hydroxyacyl-thioester dehydratase, animal type: HTD2.
(28) trans-Hexadec-2-enoyl-[acp] <=> Hexadecanoyl-[acp]. Hexadecanoyl-[acp] + NADP+ <=> trans-Hexadec-2-enoyl-[acp] + NADPH + H+ (R04970, EC 2.3.1.85, 1.3.1.-). Catalysed by fatty acid synthase, animal type: FASN; mitochondrial enoyl-[acyl-carrier protein] reductase / trans-2-enoyl-CoA reductase: MECR.

[Reaction sequence 2]
(1) Palmitoyl-CoA <=> trans-Hexadec-2-enoyl-CoA. Palmitoyl-CoA + FAD <=> trans-Hexadec-2-enoyl-CoA + FADH2 (R01279, EC 1.3.3.6, 1.3.8.7, 1.3.8.8). Catalysed by acyl-CoA oxidase: ACOX3 (137472987), ACOX1 (137485143); acyl-CoA dehydrogenase: 137467477, ACADM (137478903); long-chain-acyl-CoA dehydrogenase: ACADL (137477445).
(2) trans-Hexadec-2-enoyl-CoA <=> (S)-3-Hydroxyhexadecanoyl-CoA. (S)-3-Hydroxyhexadecanoyl-CoA <=> trans-Hexadec-2-enoyl-CoA + H2O (R04738, EC 4.2.1.17). Catalysed by enoyl-CoA hydratase: ECHS1 (137477787); enoyl-CoA hydratase / 3-hydroxyacyl-CoA dehydrogenase / 3,2-trans-enoyl-CoA isomerase: EHHADH (137480138); enoyl-CoA hydratase / long-chain 3-hydroxyacyl-CoA dehydrogenase: HADHA (137470084).
(3) (S)-3-Hydroxyhexadecanoyl-CoA <=> 3-Oxopalmitoyl-CoA. (S)-3-Hydroxyhexadecanoyl-CoA + NAD+ <=> 3-Oxopalmitoyl-CoA + NADH + H+ (R04737, EC 1.1.1.211, 1.1.1.35). Catalysed by 3-hydroxyacyl-CoA dehydrogenase: HADH (137472384); enoyl-CoA hydratase / 3-hydroxyacyl-CoA dehydrogenase / 3,2-trans-enoyl-CoA isomerase: EHHADH; enoyl-CoA hydratase / long-chain 3-hydroxyacyl-CoA dehydrogenase: HADHA.
(4) 3-Oxopalmitoyl-CoA <=> Tetradecanoyl-CoA + Acetyl-CoA. Tetradecanoyl-CoA + Acetyl-CoA <=> CoA + 3-Oxopalmitoyl-CoA (R03991, EC 2.3.1.16). Catalysed by acetyl-CoA acyltransferase 2: ACAA2 (137465410); acetyl-CoA acyltransferase: HADHB (137470085); acetyl-CoA acyltransferase 1: ACAA1 (137464241).
(5) Tetradecanoyl-CoA <=> trans-Tetradec-2-enoyl-CoA. Tetradecanoyl-CoA + FAD <=> trans-Tetradec-2-enoyl-CoA + FADH2 (R03990, EC 1.3.3.6, 1.3.8.7, 1.3.8.8). Catalysed by acyl-CoA oxidase: ACOX3, ACOX1; acyl-CoA dehydrogenase: 137467477, ACADM; long-chain-acyl-CoA dehydrogenase: ACADL.
(6) trans-Tetradec-2-enoyl-CoA <=> (S)-3-Hydroxytetradecanoyl-CoA. (S)-3-Hydroxytetradecanoyl-CoA <=> trans-Tetradec-2-enoyl-CoA + H2O (R04740, EC 4.2.1.17). Catalysed by enoyl-CoA hydratase: ECHS1; enoyl-CoA hydratase / 3-hydroxyacyl-CoA dehydrogenase / 3,2-trans-enoyl-CoA isomerase: EHHADH; enoyl-CoA hydratase / long-chain 3-hydroxyacyl-CoA dehydrogenase: HADHA.
(7) (S)-3-Hydroxytetradecanoyl-CoA <=> 3-Oxotetradecanoyl-CoA. (S)-3-Hydroxytetradecanoyl-CoA + NAD+ <=> 3-Oxotetradecanoyl-CoA + NADH (R04739, EC 1.1.1.211, 1.1.1.35). Catalysed by 3-hydroxyacyl-CoA dehydrogenase: HADH; enoyl-CoA hydratase / 3-hydroxyacyl-CoA dehydrogenase / 3,2-trans-enoyl-CoA isomerase: EHHADH; enoyl-CoA hydratase / long-chain 3-hydroxyacyl-CoA dehydrogenase: HADHA.
(8) 3-Oxotetradecanoyl-CoA <=> Lauroyl-CoA + Acetyl-CoA. Lauroyl-CoA + Acetyl-CoA <=> CoA + 3-Oxotetradecanoyl-CoA (R03858, EC 2.3.1.16). Catalysed by acetyl-CoA acyltransferase 2: ACAA2; acetyl-CoA acyltransferase: HADHB; acetyl-CoA acyltransferase 1: ACAA1.
(9) Lauroyl-CoA <=> 2-trans-Dodecenoyl-CoA. Lauroyl-CoA + FAD <=> 2-trans-Dodecenoyl-CoA + FADH2 (R03857, EC 1.3.3.6, 1.3.8.7, 1.3.8.8). Catalysed by acyl-CoA oxidase: ACOX3, ACOX1; acyl-CoA dehydrogenase: 137467477, ACADM; long-chain-acyl-CoA dehydrogenase: ACADL.
(10) 2-trans-Dodecenoyl-CoA <=> (S)-3-Hydroxydodecanoyl-CoA. (S)-3-Hydroxydodecanoyl-CoA <=> 2-trans-Dodecenoyl-CoA + H2O (R04170, EC 4.2.1.17). Catalysed by enoyl-CoA hydratase: ECHS1; enoyl-CoA hydratase / 3-hydroxyacyl-CoA dehydrogenase / 3,2-trans-enoyl-CoA isomerase: EHHADH; enoyl-CoA hydratase / long-chain 3-hydroxyacyl-CoA dehydrogenase: HADHA.
(11) (S)-3-Hydroxydodecanoyl-CoA <=> 3-Oxododecanoyl-CoA. (S)-3-Hydroxydodecanoyl-CoA + NAD+ <=> 3-Oxododecanoyl-CoA + NADH + H+ (R04741, EC 1.1.1.211, 1.1.1.35). Catalysed by 3-hydroxyacyl-CoA dehydrogenase: HADH; enoyl-CoA hydratase / 3-hydroxyacyl-CoA dehydrogenase / 3,2-trans-enoyl-CoA isomerase: EHHADH; enoyl-CoA hydratase / long-chain 3-hydroxyacyl-CoA dehydrogenase: HADHA.
(12) 3-Oxododecanoyl-CoA <=> Decanoyl-CoA + Acetyl-CoA. Decanoyl-CoA + Acetyl-CoA <=> CoA + 3-Oxododecanoyl-CoA (R04742, EC 2.3.1.16). Catalysed by acetyl-CoA acyltransferase 2: ACAA2; acetyl-CoA acyltransferase: HADHB; acetyl-CoA acyltransferase 1: ACAA1.
(13) Decanoyl-CoA <=> trans-Dec-2-enoyl-CoA. Decanoyl-CoA + FAD <=> trans-Dec-2-enoyl-CoA + FADH2 (R04754, EC 1.3.3.6, 1.3.8.7, 1.3.8.8). Catalysed by acyl-CoA oxidase: ACOX3, ACOX1; acyl-CoA dehydrogenase: 137467477, ACADM; long-chain-acyl-CoA dehydrogenase: ACADL.
(14) trans-Dec-2-enoyl-CoA <=> (S)-Hydroxydecanoyl-CoA. (S)-Hydroxydecanoyl-CoA <=> trans-Dec-2-enoyl-CoA + H2O (R04744, EC 4.2.1.17). Catalysed by enoyl-CoA hydratase: ECHS1; enoyl-CoA hydratase / 3-hydroxyacyl-CoA dehydrogenase / 3,2-trans-enoyl-CoA isomerase: EHHADH; enoyl-CoA hydratase / long-chain 3-hydroxyacyl-CoA dehydrogenase: HADHA.
(15) (S)-Hydroxydecanoyl-CoA <=> 3-Oxodecanoyl-CoA. (S)-Hydroxydecanoyl-CoA + NAD+ <=> 3-Oxodecanoyl-CoA + NADH + H+ (R04743, EC 1.1.1.211, 1.1.1.35). Catalysed by 3-hydroxyacyl-CoA dehydrogenase: HADH; enoyl-CoA hydratase / 3-hydroxyacyl-CoA dehydrogenase / 3,2-trans-enoyl-CoA isomerase: EHHADH; enoyl-CoA hydratase / long-chain 3-hydroxyacyl-CoA dehydrogenase: HADHA.
(16) 3-Oxodecanoyl-CoA <=> Octanoyl-CoA + Acetyl-CoA. Octanoyl-CoA + Acetyl-CoA <=> CoA + 3-Oxodecanoyl-CoA (R03778, EC 2.3.1.16). Catalysed by acetyl-CoA acyltransferase 2: ACAA2; acetyl-CoA acyltransferase: HADHB; acetyl-CoA acyltransferase 1: ACAA1.
(17) Octanoyl-CoA <=> trans-Oct-2-enoyl-CoA. Octanoyl-CoA + FAD <=> trans-Oct-2-enoyl-CoA + FADH2 (R03777, EC 1.3.3.6, 1.3.8.7, 1.3.8.8). Catalysed by acyl-CoA oxidase: ACOX3, ACOX1; acyl-CoA dehydrogenase: 137467477, ACADM; long-chain-acyl-CoA dehydrogenase: ACADL.
(18) trans-Oct-2-enoyl-CoA <=> (S)-3-Hydroxyoctanoyl-CoA. (S)-3-Hydroxyoctanoyl-CoA <=> trans-Oct-2-enoyl-CoA + H2O (R04746, EC 4.2.1.17). Catalysed by enoyl-CoA hydratase: ECHS1; enoyl-CoA hydratase / 3-hydroxyacyl-CoA dehydrogenase / 3,2-trans-enoyl-CoA isomerase: EHHADH; enoyl-CoA hydratase / long-chain 3-hydroxyacyl-CoA dehydrogenase: HADHA.
(19) (S)-3-Hydroxyoctanoyl-CoA <=> 3-Oxooctanoyl-CoA. (S)-3-Hydroxyoctanoyl-CoA + NAD+ <=> 3-Oxooctanoyl-CoA + NADH + H+ (R04745, EC 1.1.1.211, 1.1.1.35). Catalysed by 3-hydroxyacyl-CoA dehydrogenase: HADH; enoyl-CoA hydratase / 3-hydroxyacyl-CoA dehydrogenase / 3,2-trans-enoyl-CoA isomerase: EHHADH; enoyl-CoA hydratase / long-chain 3-hydroxyacyl-CoA dehydrogenase: HADHA.
(20) 3-Oxooctanoyl-CoA <=> Hexanoyl-CoA + Acetyl-CoA. Hexanoyl-CoA + Acetyl-CoA <=> CoA + 3-Oxooctanoyl-CoA (R04747, EC 2.3.1.16). Catalysed by acetyl-CoA acyltransferase 2: ACAA2; acetyl-CoA acyltransferase: HADHB; acetyl-CoA acyltransferase 1: ACAA1.
(21) Hexanoyl-CoA <=> trans-Hex-2-enoyl-CoA. Hexanoyl-CoA + FAD <=> trans-Hex-2-enoyl-CoA + FADH2 (R04751, EC 1.3.3.6, 1.3.8.5, 1.3.8.7, 1.3.8.8). Catalysed by acyl-CoA oxidase: ACOX3, ACOX1; acyl-CoA dehydrogenase: 137467477, ACADM; long-chain-acyl-CoA dehydrogenase: ACADL; short-chain 2-methylacyl-CoA dehydrogenase: ACADSB (137478398).
(22) trans-Hex-2-enoyl-CoA <=> (S)-Hydroxyhexanoyl-CoA. (S)-Hydroxyhexanoyl-CoA <=> trans-Hex-2-enoyl-CoA + H2O (R04749, EC 4.2.1.17). Catalysed by enoyl-CoA hydratase: ECHS1; enoyl-CoA hydratase / 3-hydroxyacyl-CoA dehydrogenase / 3,2-trans-enoyl-CoA isomerase: EHHADH; enoyl-CoA hydratase / long-chain 3-hydroxyacyl-CoA dehydrogenase: HADHA.
(23) (S)-Hydroxyhexanoyl-CoA <=> 3-Oxohexanoyl-CoA. (S)-Hydroxyhexanoyl-CoA + NAD+ <=> 3-Oxohexanoyl-CoA + NADH + H+ (R04748, EC 1.1.1.211, 1.1.1.35). Catalysed by 3-hydroxyacyl-CoA dehydrogenase: HADH; enoyl-CoA hydratase / 3-hydroxyacyl-CoA dehydrogenase / 3,2-trans-enoyl-CoA isomerase: EHHADH; enoyl-CoA hydratase / long-chain 3-hydroxyacyl-CoA dehydrogenase: HADHA.
(24) 3-Oxohexanoyl-CoA <=> Butanoyl-CoA + Acetyl-CoA. Acetyl-CoA + Butanoyl-CoA <=> CoA + 3-Oxohexanoyl-CoA (R01177, EC 2.3.1.16, 2.3.1.9). Catalysed by acetyl-CoA C-acetyltransferase: ACAT1 (137469045), ACAT2 (137470836); acetyl-CoA acyltransferase 2: ACAA2; acetyl-CoA acyltransferase: HADHB; acetyl-CoA acyltransferase 1: ACAA1.
(25) Butanoyl-CoA <=> Crotonoyl-CoA. Butanoyl-CoA + FAD <=> FADH2 + Crotonoyl-CoA (R01175, EC 1.3.3.6, 1.3.8.7). Catalysed by acyl-CoA oxidase: ACOX3, ACOX1; acyl-CoA dehydrogenase: 137467477, ACADM; short-chain 2-methylacyl-CoA dehydrogenase: ACADSB.
(26) Crotonoyl-CoA <=> (S)-3-Hydroxybutanoyl-CoA. (S)-3-Hydroxybutanoyl-CoA <=> Crotonoyl-CoA + H2O (R03026, EC 4.2.1.17). Catalysed by enoyl-CoA hydratase: ECHS1; enoyl-CoA hydratase / 3-hydroxyacyl-CoA dehydrogenase / 3,2-trans-enoyl-CoA isomerase: EHHADH; enoyl-CoA hydratase / long-chain 3-hydroxyacyl-CoA dehydrogenase: HADHA.
(27) (S)-3-Hydroxybutanoyl-CoA <=> Acetoacetyl-CoA. (S)-3-Hydroxybutanoyl-CoA + NAD+ <=> Acetoacetyl-CoA + NADH + H+ (R01975, EC 1.1.1.35). Catalysed by 3-hydroxyacyl-CoA dehydrogenase: HADH; enoyl-CoA hydratase / 3-hydroxyacyl-CoA dehydrogenase / 3,2-trans-enoyl-CoA isomerase: EHHADH.
(28) Acetoacetyl-CoA <=> Acetyl-CoA. 2 Acetyl-CoA <=> CoA + Acetoacetyl-CoA (R00238, EC 2.3.1.16, 2.3.1.9). Catalysed by acetyl-CoA C-acetyltransferase: ACAT1, ACAT2; acetyl-CoA acyltransferase 2: ACAA2; acetyl-CoA acyltransferase: HADHB; acetyl-CoA acyltransferase 1: ACAA1.

[Reaction sequence 3]
(1) Acyl-CoA + Acetyl-CoA => 3-Oxoacyl-CoA. Acyl-CoA + Acetyl-CoA <=> CoA + 3-Oxoacyl-CoA (R00391, EC 2.3.1.16). Catalysed by acetyl-CoA acyltransferase 2: ACAA2; acetyl-CoA acyltransferase: HADHB.
(2) 3-Oxoacyl-CoA => (3S)-3-Hydroxyacyl-CoA. (3S)-3-Hydroxyacyl-CoA + NAD+ <=> 3-Oxoacyl-CoA + NADH + H+ (R01778, EC 1.1.1.211, 1.1.1.35). Catalysed by 3-hydroxyacyl-CoA dehydrogenase: HADH; enoyl-CoA hydratase / long-chain 3-hydroxyacyl-CoA dehydrogenase: HADHA.
(3) (3S)-3-Hydroxyacyl-CoA => trans-2,3-Dehydroacyl-CoA. (3S)-3-Hydroxyacyl-CoA <=> trans-2,3-Dehydroacyl-CoA + H2O (R02685, EC 4.2.1.17). Catalysed by enoyl-CoA hydratase: ECHS1; enoyl-CoA hydratase / long-chain 3-hydroxyacyl-CoA dehydrogenase: HADHA.
(4) trans-2,3-Dehydroacyl-CoA => Acyl-CoA. Acyl-CoA + NADP+ <=> trans-2,3-Dehydroacyl-CoA + NADPH + H+ (R07162, EC 1.3.1.38). Catalysed by mitochondrial enoyl-[acyl-carrier protein] reductase / trans-2-enoyl-CoA reductase: MECR.
(5) From the substrate of step 1: Butanoyl-CoA + Acetyl-CoA <=> 3-Oxohexanoyl-CoA. Reaction R01177 (ACAT1, ACAT2, ACAA2, HADHB, ACAA1), as in step 24 of reaction sequence 2.
(6) 3-Oxohexanoyl-CoA <=> (S)-Hydroxyhexanoyl-CoA. Reaction R04748 (HADH, EHHADH, HADHA), as in step 23 of reaction sequence 2.
(7) (S)-Hydroxyhexanoyl-CoA <=> trans-Hex-2-enoyl-CoA. Reaction R04749 (ECHS1, EHHADH, HADHA), as in step 22 of reaction sequence 2.
(8) trans-Hex-2-enoyl-CoA <=> Hexanoyl-CoA. trans-Hex-2-enoyl-CoA + NADPH + H+ <=> Hexanoyl-CoA + NADP+ (R06985, EC 1.3.1.38). Catalysed by mitochondrial enoyl-[acyl-carrier protein] reductase / trans-2-enoyl-CoA reductase: MECR.
(9) Hexanoyl-CoA + Acetyl-CoA <=> 3-Oxooctanoyl-CoA. Reaction R04747 (ACAA2, HADHB, ACAA1), as in step 20 of reaction sequence 2.
(10) 3-Oxooctanoyl-CoA <=> (S)-3-Hydroxyoctanoyl-CoA. Reaction R04745 (HADH, EHHADH, HADHA), as in step 19 of reaction sequence 2.
(11) (S)-3-Hydroxyoctanoyl-CoA <=> trans-Oct-2-enoyl-CoA. Reaction R04746 (ECHS1, EHHADH, HADHA), as in step 18 of reaction sequence 2.
(12) trans-Oct-2-enoyl-CoA <=> Octanoyl-CoA. Octanoyl-CoA + NADP+ <=> trans-Oct-2-enoyl-CoA + NADPH + H+ (R03776, EC 1.3.1.38). Catalysed by mitochondrial enoyl-[acyl-carrier protein] reductase / trans-2-enoyl-CoA reductase: MECR.
(13) Octanoyl-CoA + Acetyl-CoA <=> 3-Oxodecanoyl-CoA. Reaction R03778 (ACAA2, HADHB, ACAA1), as in step 16 of reaction sequence 2.
(14) 3-Oxodecanoyl-CoA <=> (S)-Hydroxydecanoyl-CoA. Reaction R04743 (HADH, EHHADH, HADHA), as in step 15 of reaction sequence 2.
(15) (S)-Hydroxydecanoyl-CoA <=> trans-Dec-2-enoyl-CoA. Reaction R04744 (ECHS1, EHHADH, HADHA), as in step 14 of reaction sequence 2.
(16) trans-Dec-2-enoyl-CoA <=> Decanoyl-CoA. Decanoyl-CoA + NADP+ <=> trans-Dec-2-enoyl-CoA + NADPH + H+ (R04753, EC 1.3.1.38). Catalysed by mitochondrial enoyl-[acyl-carrier protein] reductase / trans-2-enoyl-CoA reductase: MECR.
(17) Decanoyl-CoA + Acetyl-CoA <=> 3-Oxododecanoyl-CoA. Reaction R04742 (ACAA2, HADHB, ACAA1), as in step 12 of reaction sequence 2.
(18) 3-Oxododecanoyl-CoA <=> (S)-3-Hydroxydodecanoyl-CoA. Reaction R04741 (HADH, EHHADH, HADHA), as in step 11 of reaction sequence 2.
(19) (S)-3-Hydroxydodecanoyl-CoA <=> 2-trans-Dodecenoyl-CoA. Reaction R04170 (ECHS1, EHHADH, HADHA), as in step 10 of reaction sequence 2.
(20) 2-trans-Dodecenoyl-CoA <=> Lauroyl-CoA. Lauroyl-CoA + NADP+ <=> 2-trans-Dodecenoyl-CoA + NADPH + H+ (R03856, EC 1.3.1.38). Catalysed by mitochondrial enoyl-[acyl-carrier protein] reductase / trans-2-enoyl-CoA reductase: MECR.
(21) Lauroyl-CoA + Acetyl-CoA <=> 3-Oxotetradecanoyl-CoA. Reaction R03858 (ACAA2, HADHB, ACAA1), as in step 8 of reaction sequence 2.
(22) 3-Oxotetradecanoyl-CoA <=> (S)-3-Hydroxytetradecanoyl-CoA. Reaction R04739 (HADH, EHHADH, HADHA), as in step 7 of reaction sequence 2.
(23) (S)-3-Hydroxytetradecanoyl-CoA <=> trans-Tetradec-2-enoyl-CoA. Reaction R04740 (ECHS1, EHHADH, HADHA), as in step 6 of reaction sequence 2.
(24) trans-Tetradec-2-enoyl-CoA <=> Tetradecanoyl-CoA. Tetradecanoyl-CoA + NADP+ <=> trans-Tetradec-2-enoyl-CoA + NADPH + H+ (R03989, EC 1.3.1.38). Catalysed by mitochondrial enoyl-[acyl-carrier protein] reductase / trans-2-enoyl-CoA reductase: MECR.
(25) Tetradecanoyl-CoA + Acetyl-CoA <=> 3-Oxopalmitoyl-CoA. Reaction R03991 (ACAA2, HADHB, ACAA1), as in step 4 of reaction sequence 2.
(26) 3-Oxopalmitoyl-CoA <=> (S)-3-Hydroxyhexadecanoyl-CoA. Reaction R04737 (HADH, EHHADH, HADHA), as in step 3 of reaction sequence 2.
(27) (S)-3-Hydroxyhexadecanoyl-CoA <=> trans-Hexadec-2-enoyl-CoA. Reaction R04738 (ECHS1, EHHADH, HADHA), as in step 2 of reaction sequence 2.
(28) trans-Hexadec-2-enoyl-CoA <=> Palmitoyl-CoA. Palmitoyl-CoA + NADP+ <=> trans-Hexadec-2-enoyl-CoA + NADPH + H+ (R01278, EC 1.3.1.38). Catalysed by mitochondrial enoyl-[acyl-carrier protein] reductase / trans-2-enoyl-CoA reductase: MECR.

[Reaction sequence 4]
(1) L-Lysine <=> N6-(L-1,3-Dicarboxypropyl)-L-lysine. N6-(L-1,3-Dicarboxypropyl)-L-lysine + NADP+ + H2O <=> L-Lysine + 2-Oxoglutarate + NADPH + H+ (R00716, EC 1.5.1.8). Catalysed by alpha-aminoadipic semialdehyde synthase: AASS (137473839).
(2) N6-(L-1,3-Dicarboxypropyl)-L-lysine <=> L-2-Aminoadipate 6-semialdehyde. N6-(L-1,3-Dicarboxypropyl)-L-lysine + NAD+ + H2O <=> L-Glutamate + L-2-Aminoadipate 6-semialdehyde + NADH + H+ (R02313, EC 1.5.1.9). Catalysed by alpha-aminoadipic semialdehyde synthase: AASS.
(3) L-2-Aminoadipate 6-semialdehyde <=> L-2-Aminoadipate. L-2-Aminoadipate 6-semialdehyde + NAD+ + H2O <=> L-2-Aminoadipate + NADH + H+ (R03102, EC 1.2.1.31). Catalysed by aldehyde dehydrogenase family 7 member A1: ALDH7A1 (137465150). Alternatively: L-2-Aminoadipate 6-semialdehyde + NADP+ + H2O <=> L-2-Aminoadipate + NADPH + H+ (R03103, EC 1.2.1.31). Catalysed by aldehyde dehydrogenase family 7 member A1: ALDH7A1.
(4) L-2-Aminoadipate <=> 2-Oxoadipate. L-2-Aminoadipate + 2-Oxoglutarate <=> 2-Oxoadipate + L-Glutamate (R01939, EC 2.6.1.39). Catalysed by kynurenine/2-aminoadipate aminotransferase: AADAT (137472223).
(5) 2-Oxoadipate + Enzyme N6-(lipoyl)lysine => [Dihydrolipoyllysine-residue succinyltransferase] S-glutaryldihydrolipoyllysine. 2-Oxoadipate + Enzyme N6-(lipoyl)lysine <=> [Dihydrolipoyllysine-residue succinyltransferase] S-glutaryldihydrolipoyllysine + CO2 (R01940, EC 1.2.4.-). Catalysed by 2-oxoadipate dehydrogenase E1 component: DHTKD1 (137473647). Alternatively: 2-Oxoadipate + Thiamin diphosphate <=> 4-Carboxy-1-hydroxybutyryl-ThPP + CO2 (R13166, EC 1.2.4.-). Catalysed by 2-oxoadipate dehydrogenase E1 component: DHTKD1. Then: 4-Carboxy-1-hydroxybutyryl-ThPP + Enzyme N6-(lipoyl)lysine <=> [Dihydrolipoyllysine-residue succinyltransferase] S-glutaryldihydrolipoyllysine + Thiamin diphosphate (R13167, EC 1.2.4.-). Catalysed by 2-oxoadipate dehydrogenase E1 component: DHTKD1.
(6) [Dihydrolipoyllysine-residue succinyltransferase] S-glutaryldihydrolipoyllysine => Glutaryl-CoA. Glutaryl-CoA + Enzyme N6-(dihydrolipoyl)lysine <=> CoA + [Dihydrolipoyllysine-residue succinyltransferase] S-glutaryldihydrolipoyllysine (R02571, EC 2.3.1.61). Catalysed by 2-oxoglutarate dehydrogenase E2 component (dihydrolipoamide succinyltransferase): DLST (137475489).
- Alternative to steps 5-6: 2-Oxoadipate <=> Glutaryl-CoA. 2-Oxoadipate + CoA + NAD+ <=> Glutaryl-CoA + CO2 + NADH + H+ (R01933, EC 1.2.1.-). Catalysed by dihydrolipoyl dehydrogenase: DLD (137473761); 2-oxoglutarate dehydrogenase E2 component (dihydrolipoamide succinyltransferase): DLST; 2-oxoadipate dehydrogenase E1 component: DHTKD1.
(7) New starting compound: Enzyme N6-(dihydrolipoyl)lysine <=> Enzyme N6-(lipoyl)lysine. Enzyme N6-(dihydrolipoyl)lysine + NAD+ <=> Enzyme N6-(lipoyl)lysine + NADH + H+ (R07618, EC 1.8.1.4). Catalysed by dihydrolipoyl dehydrogenase: DLD.
(8) From the product of step 6: Glutaryl-CoA <=> Crotonoyl-CoA. Glutaryl-CoA + Electron-transferring flavoprotein <=> Crotonoyl-CoA + Reduced electron-transferring flavoprotein + CO2 (R02488, EC 1.3.8.6). Catalysed by glutaryl-CoA dehydrogenase: GCDH (137467354).
(9) Crotonoyl-CoA <=> (S)-3-Hydroxybutanoyl-CoA. Reaction R03026 (ECHS1, EHHADH, HADHA), as in step 26 of reaction sequence 2.
(10) (S)-3-Hydroxybutanoyl-CoA <=> Acetoacetyl-CoA. Reaction R01975 (HADH, EHHADH), as in step 27 of reaction sequence 2.

[Reaction sequence 5 (genes listed for only part of it)]
(1) (GlcNAc)3 (Man)5 (Asn)1 <=> (GlcNAc)3 (Man)3 (Asn)1. G00013 + 2 H2O <=> G00014 + 2 alpha-D-Mannose (R05984, EC 3.2.1.114). Catalysed by alpha-mannosidase II: MAN2A1 (137465066), MAN2A2 (137481612).
(2) (GlcNAc)3 (Man)3 (Asn)1 <=> (GlcNAc)4 (Man)3 (Asn)1. UDP-N-acetyl-D-glucosamine + G00014 <=> UDP + G00015 (R05985, EC 2.4.1.143). Catalysed by alpha-1,6-mannosyl-glycoprotein beta-1,2-N-acetylglucosaminyltransferase: MGAT2 (137476533).
(3) (GlcNAc)4 (Man)3 (Asn)1 <=> (GlcNAc)5 (Man)3 (Asn)1. UDP-N-acetyl-D-glucosamine + G00015 <=> UDP + G00019 (R05986, EC 2.4.1.144). Catalysed by beta-1,4-mannosyl-glycoprotein beta-1,4-N-acetylglucosaminyltransferase: MGAT3 (137474587).
(4) From the product of step 2: (GlcNAc)4 (Man)3 (Asn)1 <=> (GlcNAc)5 (Man)3 (Asn)1. UDP-N-acetyl-D-glucosamine + G00015 <=> UDP + G00020 (R05987, EC 2.4.1.145). Catalysed by alpha-1,3-mannosylglycoprotein beta-1,4-N-acetylglucosaminyltransferase A/B: MGAT4A (137469713), MGAT4B (137483073).
(5) (GlcNAc)5 (Man)3 (Asn)1 <=> (GlcNAc)6 (Man)3 (Asn)1. UDP-N-acetyl-D-glucosamine + G00020 <=> UDP + G00021 (R05991, EC 2.4.1.155). Catalysed by mannosyl alpha-1,6-glycoprotein beta-1,6-N-acetyl-glucosaminyltransferase, isozyme B: MGAT5B (137485135).
(6) (GlcNAc)6 (Man)3 (Asn)1 <=> (GlcNAc)7 (Man)3 (Asn)1. UDP-N-acetyl-D-glucosamine + G00021 <=> UDP + G00022 (R05992, EC 2.4.1.201). Catalysed by alpha-1,3-mannosylglycoprotein beta-1,4-N-acetylglucosaminyltransferase C: MGAT4C (137474066).
(7) From the product of step 2: (GlcNAc)4 (Man)3 (Asn)1 <=> Core fucose. GDP-L-fucose + G00015 <=> GDP + Core fucose (R05988, EC 2.4.1.68). Catalysed by glycoprotein 6-alpha-L-fucosyltransferase: FUT8 (137475868).
(8) Core fucose <=> (Gal)2 (GlcNAc)4 (LFuc)1 (Man)3 (Asn)1. 2 UDP-D-galactose + Core fucose <=> 2 UDP + G00017 (R05989, EC 2.4.1.38). Catalysed by beta-1,4-galactosyltransferase 1: B4GALT1 (137465107); beta-1,4-galactosyltransferase 2: B4GALT2 (137478937).
(9) (Gal)2 (GlcNAc)4 (LFuc)1 (Man)3 (Asn)1 <=> DS 3. Reaction R05990.

[Reaction sequence 6 (genes listed for only part of it)]
(1) Heparan sulfate <=> (GlcA)2 (GlcN)1 (GlcNAc)1 (LIdoA)1 (S)4. Heparan sulfate + H2O <=> Heparan sulfate + G13034 (R07811, EC 3.2.1.166, 3.2.1.-). Catalysed by heparanase: HPSE (137472585); heparanase 2: HPSE2 (137478154).
(2) (GlcA)2 (GlcN)1 (GlcNAc)1 (LIdoA)1 (S)4 <=> (GlcA)2 (GlcN)1 (GlcNAc)1 (LIdoA)1 (S)3. G13034 + H2O <=> G13035 + Sulfate (R07812, EC 3.1.6.13). Catalysed by iduronate 2-sulfatase: IDS (137482566).
(3) (GlcA)2 (GlcN)1 (GlcNAc)1 (LIdoA)1 (S)3 <=> (GlcA)2 (GlcN)1 (GlcNAc)1 (S)3. G13035 + H2O <=> G13036 + L-Iduronic acid (R07813, EC 3.2.1.76). Catalysed by L-iduronidase: IDUA (137464620).
(4) (GlcA)2 (GlcN)1 (GlcNAc)1 (S)3 <=> (GlcA)2 (GlcN)1 (GlcNAc)1 (S)2. G13036 + H2O <=> G13037 + Sulfate (R07814, EC 3.10.1.1). Catalysed by N-sulfoglucosamine sulfohydrolase: SGSH (137485408).
(5) (GlcA)2 (GlcN)1 (GlcNAc)1 (S)2 <=> (GlcA)2 (GlcNAc)2 (S)2. Acetyl-CoA + G13037 <=> CoA + G13038 (R07815, EC 2.3.1.78). Catalysed by heparan-alpha-glucosaminide N-acetyltransferase: HGSNAT (137472341).
(6) (GlcA)2 (GlcNAc)2 (S)2 <=> (GlcA)2 (GlcNAc)1 (S)2. G13038 + H2O <=> G13039 + N-Acetyl-D-glucosamine (R07816, EC 3.2.1.50). Catalysed by alpha-N-acetylglucosaminidase: NAGLU (137487036).
(7) (GlcA)2 (GlcNAc)1 (S)2 <=> (GlcA)2 (GlcNAc)1 (S)1. Reaction R07817.
(8) (GlcA)2 (GlcNAc)1 (S)1 <=> (GlcA)1 (GlcNAc)1 (S)1. G13040 + H2O <=> G09660 + D-Glucuronate (R07818, EC 3.2.1.31). Catalysed by beta-glucuronidase: GUSB (137485704).
(9) (GlcA)1 (GlcNAc)1 (S)1 <=> (GlcA)1 (GlcNAc)1. G09660 + H2O <=> G02632 + Sulfate (R07819, EC 3.1.6.14). Catalysed by N-acetylglucosamine-6-sulfatase: GNS (137473963).

[Reaction sequence 7 (genes listed for only part of it)]
(1) L-Leucine <=> 4-Methyl-2-oxopentanoate. Reaction R01090.
(2) 4-Methyl-2-oxopentanoate + Enzyme N6-(lipoyl)lysine => [Dihydrolipoyllysine-residue (2-methylpropanoyl)transferase] S-(3-methylbutanoyl)dihydrolipoyllysine. 4-Methyl-2-oxopentanoate + Thiamin diphosphate <=> 3-Methyl-1-hydroxybutyl-ThPP + CO2 (R07601, EC 1.2.4.4). Catalysed by 2-oxoisovalerate dehydrogenase E1 component subunit alpha: BCKDHA (137466197). Then: 3-Methyl-1-hydroxybutyl-ThPP + Enzyme N6-(lipoyl)lysine <=> [Dihydrolipoyllysine-residue (2-methylpropanoyl)transferase] S-(3-methylbutanoyl)dihydrolipoyllysine + Thiamin diphosphate (R07602, EC 1.2.4.4). Catalysed by 2-oxoisovalerate dehydrogenase E1 component subunit alpha: BCKDHA.
(3) [Dihydrolipoyllysine-residue (2-methylpropanoyl)transferase] S-(3-methylbutanoyl)dihydrolipoyllysine <=> 3-Methylbutanoyl-CoA + Enzyme N6-(dihydrolipoyl)lysine. 3-Methylbutanoyl-CoA + Enzyme N6-(dihydrolipoyl)lysine <=> CoA + [Dihydrolipoyllysine-residue (2-methylpropanoyl)transferase] S-(3-methylbutanoyl)dihydrolipoyllysine (R04097, EC 2.3.1.168). Catalysed by 2-oxoisovalerate dehydrogenase E2 component (dihydrolipoyl transacylase): DBT (137479326).
(4) Enzyme N6-(dihydrolipoyl)lysine <=> Enzyme N6-(lipoyl)lysine. Reaction R07618 (DLD), as in step 7 of reaction sequence 4.
(5) From the product of step 3: 3-Methylbutanoyl-CoA <=> 3-Methylcrotonyl-CoA. 3-Methylbutanoyl-CoA + FAD <=> 3-Methylcrotonyl-CoA + FADH2 (R04095, EC 1.3.8.7). Catalysed by acyl-CoA dehydrogenase: 137467477, ACADM.
(6) 3-Methylcrotonyl-CoA <=> 3-Methylglutaconyl-CoA. Reaction R04138.
(7) 3-Methylglutaconyl-CoA <=> (S)-3-Hydroxy-3-methylglutaryl-CoA. (S)-3-Hydroxy-3-methylglutaryl-CoA <=> 3-Methylglutaconyl-CoA + H2O (R02085, EC 4.2.1.18). Catalysed by methylglutaconyl-CoA hydratase: AUH (137464413).
(8) (S)-3-Hydroxy-3-methylglutaryl-CoA <=> Acetoacetate. (S)-3-Hydroxy-3-methylglutaryl-CoA <=> Acetyl-CoA + Acetoacetate (R01360, EC 4.1.3.4). Catalysed by hydroxymethylglutaryl-CoA lyase: HMGCL (137462469), HMGCLL1 (137470404).

[Reaction sequence 8 (genes listed for only part of it)]
(1) Oxaloacetate + Acetyl-CoA <=> Citrate. Reaction R00351.
(2) Citrate <=> Isocitrate. Citrate <=> cis-Aconitate + H2O (R01325, EC 4.2.1.3). Catalysed by aconitate hydratase: ACO1 (137464566), ACO2 (137474642). Then: Isocitrate <=> cis-Aconitate + H2O (R01900, EC 4.2.1.3). Catalysed by aconitate hydratase: ACO1, ACO2. Alternatively: Citrate <=> Isocitrate (R01324, EC 4.2.1.3). Catalysed by aconitate hydratase: ACO1, ACO2.

The pathway described above: Metabolic pathways - Anomalospiza imberbis (cuckoo-finch)
KEGG pathway aib01100
Class: Pathway map
